AGORA2 Blautia hydrogenotrophica DSM 10507: Vitamin B2 metabolism
Organism: Blautia hydrogenotrophica DSM 10507
4 reactions and 4 genes.

1. GTP diphosphokinase, EC 2.7.6.5
   ATP + GTP -> AMP + Guanosine 3-diphosphate 5-triphosphate + H+  (cytosol)
   Genes: 476272.5.peg.250 or 476272.5.peg.48

2. 5-Nucleotidase (dTMP), EC 3.1.3.35, 3.1.3.5, 3.1.3.89
   H2O + NMN -> phosphate + N-Ribosylnicotinamide  (cytosol)
   Genes: 476272.5.peg.1854

3. Riboflavin Kinase, EC 2.7.1.26
   ATP + Riboflavin -> ADP + FMN + H+  (cytosol)
   Genes: 476272.5.730_17_19.peg

4. FMN Adenylyltransferase, EC 2.7.7.2
   ATP + FMN + H+ -> FAD + Diphosphate  (cytosol)
   Genes: 476272.5.730_17_19.peg

Genes: 476272.5.730_17_19.peg, 476272.5.peg.250, 476272.5.peg.48, 476272.5.peg.1854